Pathway: Alanine, aspartate and glutamate metabolism - Listeria monocytogenes serotype 4b LL195
KEGG pathway lmog00250
Organism: Listeria monocytogenes serotype 4b LL195 (Prokaryotes > Bacteria > Bacilli > Listeria)
Genes are placed on KEGG's reference pathway by orthology. The organism may not use every step.
Class: Metabolism > Amino acid metabolism

GABA (gamma-Aminobutyrate) shunt (module M00027, partly present):
1. L-Glutamate => 4-Aminobutanoate. L-Glutamate <=> 4-Aminobutanoate + CO2 (R00261, EC 4.1.1.15). Catalysed by glutamate decarboxylase: gadB (BN389_23290), gadG (BN389_23960).
2. 4-Aminobutanoate <=> Succinate semialdehyde. Reaction R01648 or R10178. No gene is listed for this step.
3. Succinate semialdehyde => Succinate. Succinate semialdehyde + NAD+ + H2O <=> Succinate + NADH + H+ (R00713, EC 1.2.1.16). Catalysed by succinate-semialdehyde dehydrogenase / glutarate-semialdehyde dehydrogenase: gabD (BN389_09440). Alternatively: Succinate semialdehyde + NADP+ + H2O <=> Succinate + NADPH + H+ (R00714, EC 1.2.1.16, 1.2.1.79). Catalysed by succinate-semialdehyde dehydrogenase / glutarate-semialdehyde dehydrogenase: gabD.

Further reactions:
L-Glutamate <=> Ammonia + 2-Oxoglutarate. L-Glutamate + NADP+ + H2O <=> 2-Oxoglutarate + Ammonia + NADPH + H+ (R00248, EC 1.4.1.13, 1.4.1.4). Catalysed by glutamate dehydrogenase (NADP+): gdh (BN389_05970); glutamate synthase (NADPH) large chain: gltA (BN389_17610); glutamate synthase (NADPH) small chain: gltB (BN389_17600).
L-Glutamine + 2-Oxoglutarate => L-Glutamate. 2 L-Glutamate + NADP+ <=> L-Glutamine + 2-Oxoglutarate + NADPH + H+ (R00114, EC 1.4.1.13). Catalysed by glutamate synthase (NADPH) large chain: gltA; glutamate synthase (NADPH) small chain: gltB.
L-Glutamate => L-Glutamine. ATP + L-Glutamate + Ammonia <=> ADP + Orthophosphate + L-Glutamine (R00253, EC 6.3.1.2). Catalysed by glutamine synthetase: glnA (BN389_13230).
L-Glutamine => Ammonia + L-Glutamate. L-Glutamine + H2O <=> L-Glutamate + Ammonia (R00256, EC 3.5.1.2, 6.3.5.5). Catalysed by carbamoyl-phosphate synthase large subunit: carB (BN389_18600); carbamoyl-phosphate synthase small subunit: carA (BN389_18610); phosphoribosylformylglycinamidine synthase subunit PurQ / glutaminase: purQ (BN389_17970).
L-Glutamine => Carbamoyl phosphate. 2 ATP + L-Glutamine + HCO3- + H2O <=> 2 ADP + Orthophosphate + L-Glutamate + Carbamoyl phosphate (R00575, EC 6.3.5.5). Catalysed by carbamoyl-phosphate synthase large subunit: carB; carbamoyl-phosphate synthase small subunit: carA.
2-Oxoglutaramate => 2-Oxoglutarate. 2-Oxoglutaramate + H2O <=> 2-Oxoglutarate + Ammonia (R00269, EC 3.5.1.3). Catalysed by omega-amidase: mtnU (BN389_03060).
L-Glutamine => D-Glucosamine 6-phosphate. L-Glutamine + D-Fructose 6-phosphate <=> L-Glutamate + D-Glucosamine 6-phosphate (R00768, EC 2.6.1.16). Catalysed by glutamine---fructose-6-phosphate transaminase (isomerizing): glmS (BN389_07720).
L-Glutamine => 5-Phosphoribosylamine. 5-Phosphoribosylamine + Diphosphate + L-Glutamate <=> L-Glutamine + 5-Phospho-alpha-D-ribose 1-diphosphate + H2O (R01072, EC 2.4.2.14). Catalysed by amidophosphoribosyltransferase: purF (BN389_17950).
Pyruvate => L-Alanine. L-Alanine + NAD+ + H2O <=> Pyruvate + Ammonia + NADH + H+ (R00396, EC 1.4.1.1). Catalysed by alanine dehydrogenase: ald (BN389_16040).
2-Oxosuccinamate => Oxaloacetate. 2-Oxosuccinamate + H2O <=> Oxaloacetate + Ammonia (R00348, EC 3.5.1.3). Catalysed by omega-amidase: mtnU.
L-Aspartate <=> Oxaloacetate. L-Aspartate + 2-Oxoglutarate <=> Oxaloacetate + L-Glutamate (R00355, EC 2.6.1.1). Catalysed by aspartate aminotransferase: BN389_19220.
L-Aspartate => Oxaloacetate. L-Aspartate + H2O + Oxygen <=> Oxaloacetate + Ammonia + Hydrogen peroxide (R00357, EC 1.4.3.16). Catalysed by L-aspartate oxidase: nadB (BN389_20430).
L-Asparagine => L-Aspartate. L-Asparagine + H2O <=> L-Aspartate + Ammonia (R00485, EC 3.5.1.1). Catalysed by L-asparaginase: ansA (BN389_19650).
L-Aspartate <=> L-Asparagine. ATP + L-Aspartate + L-Glutamine + H2O <=> AMP + Diphosphate + L-Asparagine + L-Glutamate (R00578, EC 6.3.5.4). Catalysed by asparagine synthase (glutamine-hydrolysing): asnB (BN389_16910).
L-Aspartate => N6-(1,2-Dicarboxyethyl)-AMP. GTP + IMP + L-Aspartate <=> GDP + Orthophosphate + N6-(1,2-Dicarboxyethyl)-AMP (R01135, EC 6.3.4.4). Catalysed by adenylosuccinate synthase: purA (BN389_00660).
N6-(1,2-Dicarboxyethyl)-AMP => Fumarate. N6-(1,2-Dicarboxyethyl)-AMP <=> Fumarate + AMP (R01083, EC 4.3.2.2). Catalysed by adenylosuccinate lyase: purB (BN389_18000).
L-Aspartate => N-Carbamoyl-L-aspartate. Carbamoyl phosphate + L-Aspartate <=> Orthophosphate + N-Carbamoyl-L-aspartate (R01397, EC 2.1.3.2). Catalysed by aspartate carbamoyltransferase catalytic subunit: pyrB (BN389_18630).
L-Aspartate => N-(L-Arginino)succinate. ATP + L-Citrulline + L-Aspartate <=> AMP + Diphosphate + N-(L-Arginino)succinate (R01954, EC 6.3.4.5). Catalysed by argininosuccinate synthase: argG (BN389_21190).
N-(L-Arginino)succinate => Fumarate. N-(L-Arginino)succinate <=> Fumarate + L-Arginine (R01086, EC 4.3.2.1). Catalysed by argininosuccinate lyase: argH (BN389_21200).
